One subsystem of AGORA2 Pseudomonas aeruginosa MSH 10, a genome-scale metabolic model of Pseudomonas aeruginosa MSH 10, version 2.01: 144 reactions and 61 genes (part 2 of 2).
Reactions are grouped by the subsystem they have in other AGORA2 strains.

- FAD + Palmitoyl-CoA (n-C16:0CoA) <=> FADH2 + trans-Hexadec-2-enoyl-CoA in the cytoplasm. acyl-CoA dehydrogenase (hexadecanoyl-CoA) (EC 1.3.3.6, 1.3.8.7, 1.3.8.8), encoded by L346_RS17515.
- H+ + trans-Hexadec-2-enoyl-CoA + NADH => NAD+ + Palmitoyl-CoA (n-C16:0CoA) in the cytoplasm. acyl-CoA dehydrogenase (hexadecanoyl-CoA), irreversible (EC 1.3.8.7, 1.3.8.8), encoded by L346_RS21395 or L346_RS17085 or L346_RS15635 or L346_RS14130 or L346_RS18625.
- (S)-3-Hydroxyhexadecanoyl-CoA <=> H2O + trans-Hexadec-2-enoyl-CoA in the cytoplasm. 3-hydroxyacyl-CoA dehydratase (3-hydroxyhexadecanoyl-CoA) (EC 4.2.1.17), encoded by WP_003122555.1 or WP_003091874.1 or L346_RS35785 or WP_016264097.1 or WP_003087972.1 or WP_003104155.1 or L346_RS14710 or L346_RS31900 or WP_003119850.1 or WP_003114169.1 or L346_RS13070 or WP_009876204.1 or WP_016263802.1 or L346_RS13945 or L346_RS30825 or WP_031753304.1 or WP_003101155.1 or WP_003087759.1 or WP_003085498.1 or L346_RS10950.
- ATP + CoA + Hexadecenoate (n-C16:1) <=> AMP + Hexadecenoyl-CoA (n-C16:1CoA) + Diphosphate in the cytoplasm. Fatty-Acid- Coenzyme A Ligase (Hexadecenoate), encoded by WP_003103012.1 or L346_RS15700 or L346_RS13685 or L346_RS08875 or WP_003091644.1 or L346_RS16730 or L346_RS11610 or L346_RS20975 or L346_RS16585 or WP_003091643.1 or L346_RS16725 or L346_RS11615 or L346_RS15945.
- ATP + CoA + octadecanoate (n-C18:0) => AMP + Diphosphate + Stearoyl-CoA (n-C18:0CoA) in the cytoplasm. C180 Fatty Acid Activation (EC 6.2.1.3), encoded by L346_RS16730 or L346_RS11610 or L346_RS16585 or L346_RS20975 or L346_RS11615 or WP_003091643.1 or L346_RS16725 or L346_RS15945 or L346_RS15700 or L346_RS13685 or WP_003103012.1 or WP_003091644.1 or L346_RS08875.
- ATP + CoA + octadecenoate (n-C18:1) => AMP + Octadecenoyl-CoA (n-C18:1CoA) + Diphosphate in the cytoplasm. C181 Fatty Acid Activation (EC 6.2.1.3), encoded by L346_RS08875 or WP_003091644.1 or WP_003103012.1 or L346_RS13685 or L346_RS15700 or L346_RS11615 or WP_003091643.1 or L346_RS15945 or L346_RS16725 or L346_RS20975 or L346_RS16585 or L346_RS11610 or L346_RS16730.
- ATP + CoA + Fatty acid (Anteiso-C15:0) <=> fa4coa,Anteiso-C15:0 CoA Anteisopentadecanoyl-CoA + AMP + Diphosphate in the cytoplasm. fatty-acid--CoA ligase (ANTEISO15) (EC 6.2.1.3), encoded by L346_RS11610 or L346_RS16730 or L346_RS16585 or L346_RS20975 or L346_RS11615 or WP_003091643.1 or L346_RS16725 or L346_RS15945 or L346_RS15700 or L346_RS13685 or WP_003103012.1 or WP_003091644.1 or L346_RS08875.
- ATP + CoA + Fatty acid (Anteiso-C17:0) <=> fa12coa,Anteiso-C17:0 CoA Anteisoheptadecanoyl-CoA + AMP + Diphosphate in the cytoplasm. fatty-acid--CoA ligase (ANTEISO17) (EC 6.2.1.3), encoded by L346_RS08875 or WP_003091644.1 or WP_003103012.1 or L346_RS15700 or L346_RS13685 or L346_RS20975 or L346_RS16585 or L346_RS11610 or L346_RS16730 or WP_003091643.1 or L346_RS11615 or L346_RS15945 or L346_RS16725.
- ATP + CoA + Fatty acid (Iso-C14:0) <=> AMP + fa1coa,Iso-C14:0 CoA Isotetradecanoyl-CoA + Diphosphate in the cytoplasm. fatty-acid--CoA ligase (ISO14) (EC 6.2.1.3), encoded by L346_RS16730 or L346_RS11610 or L346_RS20975 or L346_RS16585 or WP_003091643.1 or L346_RS11615 or L346_RS15945 or L346_RS16725 or WP_003103012.1 or L346_RS13685 or L346_RS15700 or L346_RS08875 or WP_003091644.1.
- ATP + CoA + Fatty acid (Iso-C15:0) <=> AMP + fa3coa,Iso-C15:0 CoA Isopentadecanoyl-CoA + Diphosphate in the cytoplasm. fatty-acid--CoA ligase (ISO15) (EC 6.2.1.3), encoded by L346_RS16585 or L346_RS20975 or L346_RS16730 or L346_RS11610 or L346_RS11615 or WP_003091643.1 or L346_RS16725 or L346_RS15945 or WP_003091644.1 or L346_RS08875 or L346_RS13685 or L346_RS15700 or WP_003103012.1.
- ATP + CoA + Fatty acid (iso-C16:0) <=> AMP + fa6coa,Iso-C16:0 CoA Isohexadecanoyl-CoA + Diphosphate in the cytoplasm. fatty-acid--CoA ligase (ISO16) (EC 6.2.1.3), encoded by WP_003091643.1 or L346_RS16725 or L346_RS11615 or L346_RS15945 or L346_RS11610 or L346_RS16730 or L346_RS20975 or L346_RS16585 or WP_003103012.1 or L346_RS13685 or L346_RS15700 or L346_RS08875 or WP_003091644.1.
- ATP + CoA + Fatty acid (Iso-C17:0) <=> AMP + fa11coa, Iso-C17:0 CoA Isoheptadecanoyl-CoA + Diphosphate in the cytoplasm. fatty-acid--CoA ligase (ISO17) (EC 6.2.1.3), encoded by L346_RS08875 or WP_003091644.1 or WP_003103012.1 or L346_RS15700 or L346_RS13685 or L346_RS20975 or L346_RS16585 or L346_RS11610 or L346_RS16730 or WP_003091643.1 or L346_RS15945 or L346_RS11615 or L346_RS16725.
- ATP + CoA + Isobutyrate, 2-Methylpropanoate => AMP + isobutyryl-CoA(4-) + Diphosphate in the cytoplasm. fatty-acid-CoA ligase (isobutyrate) (EC 6.2.1.3), no gene assigned.
- ATP + CoA + Isovalerate, 3-Methylbutanoate => AMP + Isovaleryl-CoA + Diphosphate in the cytoplasm. fatty-acid-CoA ligase (isovalerate) (EC 6.2.1.3), no gene assigned.
- Acetoacetyl-CoA + H+ + NADH <=> (S)-3-hydroxybutanoyl-CoA(4-) + NAD+ in the cytoplasm. 3-hydroxyacyl-CoA dehydrogenase (acetoacetyl-CoA) (EC 1.1.1.35), encoded by ((L346_RS15960 or WP_003123194.1 or WP_003100703.1 or L346_RS29805 or L346_RS13070 or L346_RS20365 or WP_016263178.1 or L346_RS20920 or L346_RS30825 or WP_016263663.1 or WP_003120403.1) and (L346_RS20365 or L346_RS25255)) or L346_RS13070 or L346_RS20365 or L346_RS29805 or WP_003100703.1 or L346_RS15960 or WP_003123194.1 or WP_003120403.1 or WP_016263663.1 or L346_RS30825 or L346_RS20920 or WP_016263178.1.
- (S)-3-hydroxybutanoyl-CoA(4-) <=> crotonoyl-CoA(4-) + H2O in the cytoplasm. 3-hydroxyacyl-CoA dehydratase (3-hydroxybutanoyl-CoA) (EC 4.2.1.17), encoded by L346_RS14710 or L346_RS31900 or WP_003087972.1 or WP_003104155.1 or WP_016264097.1 or L346_RS35785 or WP_003122555.1 or WP_003091874.1 or WP_003087759.1 or L346_RS10950 or WP_003085498.1 or L346_RS30825 or WP_031753304.1 or WP_003101155.1 or WP_016263802.1 or L346_RS13945 or WP_003119850.1 or WP_003114169.1 or WP_009876204.1 or L346_RS13070.
- 3-Oxohexanoyl-CoA + H+ + NADH <=> (S)-3-Hydroxyhexanoyl-CoA + NAD+ in the cytoplasm. 3-hydroxyacyl-CoA dehydrogenase (3-oxohexanoyl-CoA) (EC 1.1.1.35), encoded by ((L346_RS30825 or WP_016263663.1 or WP_003120403.1 or L346_RS20920 or WP_016263178.1 or WP_003100703.1 or L346_RS29805 or L346_RS13070 or L346_RS20365 or WP_003123194.1 or L346_RS15960) and (L346_RS20365 or L346_RS25255)) or L346_RS20920 or WP_016263178.1 or WP_016263663.1 or L346_RS30825 or WP_003120403.1 or WP_003123194.1 or L346_RS15960 or WP_003100703.1 or L346_RS29805 or L346_RS20365 or L346_RS13070.
- 3-Oxooctanoyl-CoA + H+ + NADH <=> (S)-3-Hydroxyoctanoyl-CoA + NAD+ in the cytoplasm. 3-hydroxyacyl-CoA dehydrogenase (3-oxooctanoyl-CoA) (EC 1.1.1.35), encoded by ((L346_RS29805 or WP_003100703.1 or L346_RS20365 or L346_RS13070 or L346_RS15960 or WP_003123194.1 or L346_RS30825 or WP_016263663.1 or WP_003120403.1 or L346_RS20920 or WP_016263178.1) and (L346_RS25255 or L346_RS20365)) or L346_RS20365 or L346_RS13070 or L346_RS29805 or WP_003100703.1 or WP_003123194.1 or L346_RS15960 or WP_003120403.1 or L346_RS30825 or WP_016263663.1 or WP_016263178.1 or L346_RS20920.
- (S)-3-Hydroxyoctanoyl-CoA <=> H2O + trans-Oct-2-enoyl-CoA in the cytoplasm. 3-hydroxyacyl-CoA dehydratase (3-hydroxyoctanoyl-CoA) (EC 4.2.1.17), encoded by WP_003104155.1 or WP_003087972.1 or L346_RS31900 or L346_RS14710 or WP_003091874.1 or WP_003122555.1 or L346_RS35785 or WP_016264097.1 or WP_003101155.1 or L346_RS30825 or WP_031753304.1 or L346_RS10950 or WP_003085498.1 or WP_003087759.1 or L346_RS13070 or WP_009876204.1 or WP_003119850.1 or WP_003114169.1 or L346_RS13945 or WP_016263802.1.
- FAD + Octanoyl-CoA (n-C8:0CoA) <=> FADH2 + trans-Oct-2-enoyl-CoA in the cytoplasm. acyl-CoA dehydrogenase (octanoyl-CoA) (EC 1.3.3.6, 1.3.8.7, 1.3.8.8), encoded by L346_RS17515.
- H+ + NADH + trans-Oct-2-enoyl-CoA => NAD+ + Octanoyl-CoA (n-C8:0CoA) in the cytoplasm. acyl-CoA dehydrogenase (octanoyl-CoA), reversed (EC 1.3.8.7, 1.3.8.8), encoded by L346_RS15635 or L346_RS21395 or L346_RS17085 or L346_RS18625 or L346_RS14130.
- 3-Oxodecanoyl-CoA + H+ + NADH <=> (S)-3-Hydroxydecanoyl-CoA + NAD+ in the cytoplasm. 3-hydroxyacyl-CoA dehydrogenase (3-oxodecanoyl-CoA) (EC 1.1.1.35), encoded by ((L346_RS20365 or L346_RS13070 or L346_RS29805 or WP_003100703.1 or WP_003123194.1 or L346_RS15960 or WP_003120403.1 or L346_RS30825 or WP_016263663.1 or L346_RS20920 or WP_016263178.1) and (L346_RS25255 or L346_RS20365)) or L346_RS20920 or WP_016263178.1 or L346_RS30825 or WP_016263663.1 or WP_003120403.1 or WP_003123194.1 or L346_RS15960 or WP_003100703.1 or L346_RS29805 or L346_RS20365 or L346_RS13070.
- (S)-3-Hydroxydecanoyl-CoA <=> trans-Dec-2-enoyl-CoA + H2O in the cytoplasm. 3-hydroxyacyl-CoA dehydratase (3-hydroxydecanoyl-CoA) (EC 4.2.1.17), encoded by L346_RS35785 or WP_016264097.1 or WP_003122555.1 or WP_003091874.1 or L346_RS14710 or L346_RS31900 or WP_003087972.1 or WP_003104155.1 or WP_016263802.1 or L346_RS13945 or WP_003119850.1 or WP_003114169.1 or L346_RS13070 or WP_009876204.1 or WP_003087759.1 or WP_003085498.1 or L346_RS10950 or L346_RS30825 or WP_031753304.1 or WP_003101155.1.
- Decanoyl-CoA (n-C10:0CoA) + FAD <=> trans-Dec-2-enoyl-CoA + FADH2 in the cytoplasm. acyl-CoA dehydrogenase (decanoyl-CoA) (EC 1.3.99.3), encoded by L346_RS17515.
- trans-Dec-2-enoyl-CoA + H+ + NADH => Decanoyl-CoA (n-C10:0CoA) + NAD+ in the cytoplasm. acyl-CoA dehydrogenase (decanoyl-CoA), reversed (EC 1.3.8.7, 1.3.8.8), encoded by L346_RS18625 or L346_RS14130 or L346_RS15635 or L346_RS17085 or L346_RS21395.
- 3-Oxododecanoyl-CoA + H+ + NADH <=> (S)-3-Hydroxydodecanoyl-CoA + NAD+ in the cytoplasm. 3-hydroxyacyl-CoA dehydrogenase (3-oxododecanoyl-CoA) (EC 1.1.1.35), encoded by ((WP_016263178.1 or L346_RS20920 or WP_003120403.1 or WP_016263663.1 or L346_RS30825 or WP_003123194.1 or L346_RS15960 or L346_RS20365 or L346_RS13070 or L346_RS29805 or WP_003100703.1) and (L346_RS25255 or L346_RS20365)) or L346_RS20365 or L346_RS13070 or WP_003100703.1 or L346_RS29805 or L346_RS15960 or WP_003123194.1 or WP_003120403.1 or WP_016263663.1 or L346_RS30825 or WP_016263178.1 or L346_RS20920.
- (S)-3-Hydroxydodecanoyl-CoA <=> trans-Dodec-2-enoyl-CoA + H2O in the cytoplasm. 3-hydroxyacyl-CoA dehydratase (3-hydroxydodecanoyl-CoA) (EC 4.2.1.17), encoded by WP_003104155.1 or WP_003087972.1 or L346_RS31900 or L346_RS14710 or WP_003091874.1 or WP_003122555.1 or WP_016264097.1 or L346_RS35785 or WP_003101155.1 or WP_031753304.1 or L346_RS30825 or WP_003085498.1 or L346_RS10950 or WP_003087759.1 or L346_RS13070 or WP_009876204.1 or WP_003114169.1 or WP_003119850.1 or L346_RS13945 or WP_016263802.1.
- Dodecanoyl-CoA (n-C12:0CoA) + FAD <=> trans-Dodec-2-enoyl-CoA + FADH2 in the cytoplasm. acyl-CoA dehydrogenase (dodecanoyl-CoA) (EC 1.3.3.6, 1.3.8.7, 1.3.8.8), encoded by L346_RS17515.
- trans-Dodec-2-enoyl-CoA + H+ + NADH => Dodecanoyl-CoA (n-C12:0CoA) + NAD+ in the cytoplasm. acyl-CoA dehydrogenase (dodecanoyl-CoA), reversed (EC 1.3.8.7, 1.3.8.8), encoded by L346_RS15635 or L346_RS17085 or L346_RS21395 or L346_RS18625 or L346_RS14130.
- 3-Oxotetradecanoyl-CoA + H+ + NADH <=> (S)-3-Hydroxytetradecanoyl-CoA + NAD+ in the cytoplasm. 3-hydroxyacyl-CoA dehydrogenase (3-oxotetradecanoyl-CoA) (EC 1.1.1.35), encoded by ((WP_003123194.1 or L346_RS15960 or L346_RS20365 or L346_RS13070 or WP_003100703.1 or L346_RS29805 or L346_RS20920 or WP_016263178.1 or WP_003120403.1 or L346_RS30825 or WP_016263663.1) and (L346_RS25255 or L346_RS20365)) or L346_RS13070 or L346_RS20365 or WP_003100703.1 or L346_RS29805 or WP_003123194.1 or L346_RS15960 or WP_003120403.1 or L346_RS30825 or WP_016263663.1 or L346_RS20920 or WP_016263178.1.
- 3-oxopalmitoyl-CoA(4-) + H+ + NADH <=> (S)-3-Hydroxyhexadecanoyl-CoA + NAD+ in the cytoplasm. 3-hydroxyacyl-CoA dehydrogenase (3-oxohexadecanoyl-CoA) (EC 1.1.1.35), encoded by ((L346_RS15960 or WP_003123194.1 or WP_003100703.1 or L346_RS29805 or L346_RS20365 or L346_RS13070 or L346_RS20920 or WP_016263178.1 or L346_RS30825 or WP_016263663.1 or WP_003120403.1) and (L346_RS20365 or L346_RS25255)) or L346_RS20920 or WP_016263178.1 or WP_003120403.1 or L346_RS30825 or WP_016263663.1 or L346_RS15960 or WP_003123194.1 or L346_RS20365 or L346_RS13070 or WP_003100703.1 or L346_RS29805.
- (3S)-3-Hydroxyadipyl-CoA + NAD+ => H+ + NADH + 3-Oxoadipyl-CoA in the cytoplasm. 3-hydroxyadipyl-CoA dehydrogenase (NADH) (EC 1.1.1.35), encoded by ((L346_RS20365 or L346_RS25255) and (WP_003120403.1 or WP_016263663.1 or L346_RS30825 or L346_RS20920 or WP_016263178.1 or L346_RS20365 or L346_RS13070 or WP_003100703.1 or L346_RS29805 or L346_RS15960 or WP_003123194.1)) or WP_003120403.1 or WP_016263663.1 or L346_RS30825 or L346_RS20920 or WP_016263178.1 or L346_RS20365 or L346_RS13070 or WP_003100703.1 or L346_RS29805 or L346_RS15960 or WP_003123194.1.
- Acetyl-ACP + H+ + Malonyl-[acyl-carrier protein] => acyl carrier protein + Acetoacetyl-ACP + CO2 in the cytoplasm. beta-ketoacyl-ACP synthase (EC 2.3.1.41), encoded by ((L346_RS13315 or L346_RS30900) and (L346_RS11675 or L346_RS11435)) or L346_RS21015 or WP_003111059.1 or WP_024082598.1.
- Acetoacetyl-ACP + H+ + NADPH <=> (3R)-3-Hydroxyacyl-[acyl-carrier protein] + NADP+ in the cytoplasm. 3-oxoacyl-[acyl-carrier-protein] reductase (n-C4:0) (EC 1.1.1.100), encoded by L346_RS13305 or L346_RS32915.
- (3R)-3-Hydroxyacyl-[acyl-carrier protein] => But-2-enoyl-[acyl-carrier protein] + H2O in the cytoplasm. 3-hydroxyacyl-[acyl-carrier-protein] dehydratase (n-C4:0) (EC 4.2.1.59), no gene assigned.
- But-2-enoyl-[acyl-carrier protein] + H+ + NADH => Butyryl-ACP (n-C4:0ACP) + NAD+ in the cytoplasm. enoyl-[acyl-carrier-protein] reductase (NADH) (n-C4:0) (EC 1.3.1.9), encoded by L346_RS19695.
- Butyryl-ACP (n-C4:0ACP) + H+ + Malonyl-[acyl-carrier protein] => 3-Oxohexanoyl-[acyl-carrier protein] + acyl carrier protein + CO2 in the cytoplasm. 3-oxoacyl-[acyl-carrier-protein] synthase (n-C6:0) (EC 2.3.1.41), encoded by ((L346_RS13315 or L346_RS30900) and (L346_RS11675 or L346_RS11435)) or L346_RS21015 or WP_024082598.1 or WP_003111059.1.
- 3-Oxohexanoyl-[acyl-carrier protein] + H+ + NADPH <=> (R)-3-Hydroxyhexanoyl-[acyl-carrier protein] + NADP+ in the cytoplasm. 3-oxoacyl-[acyl-carrier-protein] reductase (n-C6:0) (EC 1.1.1.100), encoded by L346_RS32915 or L346_RS13305.
- (R)-3-Hydroxyhexanoyl-[acyl-carrier protein] => H2O + trans-Hex-2-enoyl-[acyl-carrier protein] in the cytoplasm. 3-hydroxyacyl-[acyl-carrier-protein] dehydratase (n-C6:0) (EC 4.2.1.59), no gene assigned.
- H+ + NADH + trans-Hex-2-enoyl-[acyl-carrier protein] => Hexanoyl-ACP (n-C6:0ACP) + NAD+ in the cytoplasm. enoyl-[acyl-carrier-protein] reductase (NADH) (n-C6:0) (EC 1.3.1.9), encoded by L346_RS19695.
- H+ + Hexanoyl-ACP (n-C6:0ACP) + Malonyl-[acyl-carrier protein] => 3-Oxooctanoyl-[acyl-carrier protein] + acyl carrier protein + CO2 in the cytoplasm. 3-oxoacyl-[acyl-carrier-protein] synthase (n-C8:0) (EC 2.3.1.41), encoded by ((L346_RS11435 or L346_RS11675) and (L346_RS30900 or L346_RS13315)) or L346_RS21015 or WP_024082598.1 or WP_003111059.1.
- 3-Oxooctanoyl-[acyl-carrier protein] + H+ + NADPH <=> (R)-3-Hydroxyoctanoyl-[acyl-carrier protein] + NADP+ in the cytoplasm. 3-oxoacyl-[acyl-carrier-protein] reductase (n-C8:0) (EC 1.1.1.100), encoded by L346_RS32915 or L346_RS13305.
- (R)-3-Hydroxyoctanoyl-[acyl-carrier protein] => H2O + trans-Oct-2-enoyl-[acyl-carrier protein] in the cytoplasm. 3-hydroxyacyl-[acyl-carrier-protein] dehydratase (n-C8:0) (EC 4.2.1.59), no gene assigned.
- H+ + NADH + trans-Oct-2-enoyl-[acyl-carrier protein] => NAD+ + Octanoyl-ACP (n-C8:0ACP) in the cytoplasm. enoyl-[acyl-carrier-protein] reductase (NADH) (n-C8:0) (EC 1.3.1.9), encoded by L346_RS19695.
- H+ + Malonyl-[acyl-carrier protein] + Octanoyl-ACP (n-C8:0ACP) => 3-Oxodecanoyl-[acyl-carrier protein] + acyl carrier protein + CO2 in the cytoplasm. 3-oxoacyl-[acyl-carrier-protein] synthase (n-C10:0) (EC 2.3.1.41), encoded by ((L346_RS30900 or L346_RS13315) and (L346_RS11675 or L346_RS11435)) or L346_RS21015 or WP_003111059.1 or WP_024082598.1.
- 3-Oxodecanoyl-[acyl-carrier protein] + H+ + NADPH <=> (R)-3-Hydroxydecanoyl-[acyl-carrier protein] + NADP+ in the cytoplasm. 3-oxoacyl-[acyl-carrier-protein] reductase (n-C10:0) (EC 1.1.1.100), encoded by L346_RS32915 or L346_RS13305.
- (R)-3-Hydroxydecanoyl-[acyl-carrier protein] => H2O + trans-Dec-2-enoyl-[acyl-carrier protein] in the cytoplasm. 3-hydroxyacyl-[acyl-carrier-protein] dehydratase (n-C10:0) (EC 4.2.1.59), no gene assigned.
- H+ + NADH + trans-Dec-2-enoyl-[acyl-carrier protein] => Decanoyl-ACP (n-C10:0ACP) + NAD+ in the cytoplasm. enoyl-[acyl-carrier-protein] reductase (NADH) (n-C10:0) (EC 1.3.1.9), encoded by L346_RS19695.
- Decanoyl-ACP (n-C10:0ACP) + H+ + Malonyl-[acyl-carrier protein] => 3-Oxododecanoyl-[acyl-carrier protein] + acyl carrier protein + CO2 in the cytoplasm. 3-oxoacyl-[acyl-carrier-protein] synthase (n-C12:0) (EC 2.3.1.41), encoded by ((L346_RS13315 or L346_RS30900) and (L346_RS11675 or L346_RS11435)) or L346_RS21015 or WP_024082598.1 or WP_003111059.1.
- 3-Oxododecanoyl-[acyl-carrier protein] + H+ + NADPH <=> (R)-3-Hydroxydodecanoyl-[acyl-carrier protein] + NADP+ in the cytoplasm. 3-oxoacyl-[acyl-carrier-protein] reductase (n-C12:0) (EC 1.1.1.100), encoded by L346_RS13305 or L346_RS32915.
- (R)-3-Hydroxydodecanoyl-[acyl-carrier protein] => H2O + trans-Dodec-2-enoyl-[acyl-carrier protein] in the cytoplasm. 3-hydroxyacyl-[acyl-carrier-protein] dehydratase (n-C12:0) (EC 4.2.1.59), no gene assigned.
- H+ + NADH + trans-Dodec-2-enoyl-[acyl-carrier protein] => Dodecanoyl-ACP (n-C12:0ACP) + NAD+ in the cytoplasm. enoyl-[acyl-carrier-protein] reductase (NADH) (n-C12:0) (EC 1.3.1.9), encoded by L346_RS19695.
- Dodecanoyl-ACP (n-C12:0ACP) + H+ + Malonyl-[acyl-carrier protein] => 3-Oxotetradecanoyl-[acyl-carrier protein] + acyl carrier protein + CO2 in the cytoplasm. 3-oxoacyl-[acyl-carrier-protein] synthase (n-C14:0) (EC 2.3.1.41), encoded by ((L346_RS13315 or L346_RS30900) and (L346_RS11435 or L346_RS11675)) or L346_RS21015 or WP_024082598.1 or WP_003111059.1.
- 3-Oxotetradecanoyl-[acyl-carrier protein] + H+ + NADPH <=> (R)-3-Hydroxytetradecanoyl-[acyl-carrier protein] + NADP+ in the cytoplasm. 3-oxoacyl-[acyl-carrier-protein] reductase (n-C14:0) (EC 1.1.1.100), encoded by L346_RS13305 or L346_RS32915.
- (R)-3-Hydroxytetradecanoyl-[acyl-carrier protein] => H2O + trans-Tetradec-2-enoyl-[acyl-carrier protein] in the cytoplasm. 3-hydroxyacyl-[acyl-carrier-protein] dehydratase (n-C14:0) (EC 4.2.1.59), no gene assigned.
- H+ + NADH + trans-Tetradec-2-enoyl-[acyl-carrier protein] => Myristoyl-ACP (n-C14:0ACP) + NAD+ in the cytoplasm. enoyl-[acyl-carrier-protein] reductase (NADH) (n-C14:0) (EC 1.3.1.9), encoded by L346_RS19695.
- H+ + Malonyl-[acyl-carrier protein] + Myristoyl-ACP (n-C14:0ACP) => 3-Oxohexadecanoyl-[acyl-carrier protein] + acyl carrier protein + CO2 in the cytoplasm. 3-oxoacyl-[acyl-carrier-protein] synthase (n-C16:0) (EC 2.3.1.41), encoded by ((L346_RS11435 or L346_RS11675) and (L346_RS30900 or L346_RS13315)) or L346_RS21015 or WP_003111059.1 or WP_024082598.1.
- 3-Oxohexadecanoyl-[acyl-carrier protein] + H+ + NADPH <=> R-3-hydroxypalmitoyl-[acyl-carrier protein] + NADP+ in the cytoplasm. 3-oxoacyl-[acyl-carrier-protein] reductase (n-C16:0) (EC 1.1.1.100), encoded by L346_RS13305 or L346_RS32915.
- arachidyl coenzyme A + H2O <=> arachidate + CoA + H+ in the cytoplasm. Palmitoyl Coenzyme A Hydrolase, encoded by WP_003117175.1.
- docosanoylcoa + H2O <=> CoA + Behenic acid + H+ in the cytoplasm. Palmitoyl Coenzyme A Hydrolase, encoded by L346_RS10035.
- H2O + tetracosanoyl-CoA (n-C24:0CoA) <=> CoA + H+ + lignocerate in the cytoplasm. Palmitoyl Coenzyme A Hydrolase (EC 3.1.2.2), encoded by L346_RS10035.
- H2O + nervonyl coenzyme A <=> CoA + H+ + nervonate in the cytoplasm. RE3237, encoded by L346_RS10035.
- 11-cis-eicosenoyl-CoA + H2O <=> Eicosenoic acid + CoA + H+ in the cytoplasm. RE3238, encoded by L346_RS10035.
- cis-13-docosenoyl-CoA + H2O <=> CoA + docosenoic acid (C22:1) + H+ in the cytoplasm. RE3239, encoded by L346_RS10035.

Subsystem: Fatty acid synthesis